One subsystem of 682147.3 (emmamglass/bacterialvaginosis_interactions), a genome-scale metabolic model of Gardnerella vaginalis AMD: 3 reactions and 4 genes.
The model file names no subsystems; reactions are grouped by the subsystem or pathway that their identifiers have in BiGG, VMH, KEGG or MetaCyc, so a group may be only a fragment of its pathway.
Gene identifiers with a prefix, such as gvg:HMPREF0421_20576, appear to be sequence matches in KEGG and can belong to other species.

- 6-O-phosphonato-beta-D-fructofuranose + Phosphate → D-Erythrose4-phosphate + H2O + Acetylphosphate in the cytosol. D-fructose-6-phosphate D-erythrose-4-phosphate-lyase (adding phosphate, acetyl-phosphate-forming) (EC 4.1.2.22), encoded by gvg:HMPREF0421_20576.
- D-fructose-6-phosphate + Glyceraldehyde3-phosphate ⇌ D-Xylulose5-phosphate + D-Erythrose4-phosphate in the cytosol. Transketolase, Putative (EC 2.2.1.1), encoded by apv:Apar_0129 or gva:HMPREF0424_0902.
- Glycerone-phosphate + D-Erythrose4-phosphate ⇌ Sedoheptulose 1,7-bisphosphate in the cytosol. Sedoheptulose 1,7-Bisphosphate D-Glyceraldehyde-3-Phosphate-Lyase (EC 4.1.2.-, 4.1.2.13), encoded by gva:HMPREF0424_0114.

Subsystem: Carbon fixation in photosynthetic organisms